Transport, Outer Membrane Porin in an organism or community that the file does not name
Subsystem of lane122s000518_bin.1.p (franciscozorrilla/soil_auxo), a genome-scale metabolic model of an organism or community that the file does not name. It holds 65 reactions.
The model file names no subsystems; reactions are grouped by the subsystem or pathway that their identifiers have in BiGG, VMH, KEGG or MetaCyc, so a group may be only a fragment of its pathway.

1. 23cAMP transport via diffusion (extracellular to periplasm)
   2',3'-Cyclic AMP [extracellular space] ⇌ 2',3'-Cyclic AMP [periplasm]

2. 23cCMP transport via diffusion (extracellular to periplasm)
   2',3'-Cyclic CMP [extracellular space] ⇌ 2',3'-Cyclic CMP [periplasm]

3. 23cGMP transport via diffusion (extracellular to periplasm)
   2',3'-Cyclic GMP [extracellular space] ⇌ 2',3'-Cyclic GMP [periplasm]

4. 23cUMP transport via diffusion (extracellular to periplasm)
   2',3'-Cyclic UMP [extracellular space] ⇌ 2',3'-Cyclic UMP [periplasm]

5. LalaDgluMdap (tripeptide) transport via diffusion (extracellular to periplasm)
   L-alanine-D-glutamate-meso-2,6-diaminoheptanedioate [extracellular space] ⇌ L-alanine-D-glutamate-meso-2,6-diaminoheptanedioate [periplasm]

6. LalaDgluMdapDala (pentapeptide) transport via diffusion (extracellular to periplasm)
   L-alanine-D-glutamate-meso-2,6-diaminoheptanedioate-D-alanine [extracellular space] ⇌ L-alanine-D-glutamate-meso-2,6-diaminoheptanedioate-D-alanine [periplasm]

7. N-acetyl-D-glucosamine 1-phosphate transport via diffusion (extracellular to periplasm)
   N-Acetyl-D-glucosamine 1-phosphate [extracellular space] ⇌ N-Acetyl-D-glucosamine 1-phosphate [periplasm]

8. O-Acetyl-L-serine transport via diffusion (extracellular to periplasm)
   O-Acetyl-L-serine [extracellular space] ⇌ O-Acetyl-L-serine [periplasm]

9. Acetate transport via diffusion (extracellular to periplasm)
   Acetate [extracellular space] ⇌ Acetate [periplasm]

10. Adenine transport via diffusion (extracellular to periplasm)
   Adenine [extracellular space] ⇌ Adenine [periplasm]

11. Agmatine transport via diffusion (extracellular to periplasm)
   Agmatine [extracellular space] ⇌ Agmatine [periplasm]

12. D-alanyl-D-alanine (DalaDala) transport via diffusion (extracellular to periplasm)
   D-Alanyl-D-alanine [extracellular space] ⇌ D-Alanyl-D-alanine [periplasm]

13. L-alanine transport via diffusion (extracellular to periplasm)
   L-Alanine [extracellular space] ⇌ L-Alanine [periplasm]

14. GlcNAc-anhMurNAc transport via diffusion (extracellular to periplasm)
   N-Acetyl-D-glucosamine(anhydrous)N-Acetylmuramic acid [extracellular space] ⇌ N-Acetyl-D-glucosamine(anhydrous)N-Acetylmuramic acid [periplasm]

15. L-aspartate transport via diffusion (extracellular to periplasm)
   L-Aspartate [extracellular space] ⇌ L-Aspartate [periplasm]

16. Butanesulfonate transport via diffusion (extracellular to periplasm)
   Butanesulfonate [extracellular space] ⇌ Butanesulfonate [periplasm]

17. Butyrate transport via diffusion (extracellular to periplasm)
   Butyrate (n-C4:0) [extracellular space] ⇌ Butyrate (n-C4:0) [periplasm]

18. Cadmium (Cd+2) transport via diffusion (extracellular to periplasm)
   Cadmium [extracellular space] ⇌ Cadmium [periplasm]

19. CO2 transport via diffusion (extracellular to periplasm)
   CO2 [extracellular space] ⇌ CO2 [periplasm]
   Genes: none (spontaneous)

20. Copper (Cu+1) transport via diffusion (extracellular to periplasm)
   Cu+ [extracellular space] ⇌ Cu+ [periplasm]

21. L-cysteine transport via diffusion (extracellular to periplasm)
   L-Cysteine [extracellular space] ⇌ L-Cysteine [periplasm]

22. Cytidine transport via diffusion (extracellular to periplasm)
   Cytidine [extracellular space] ⇌ Cytidine [periplasm]

23. Decanoate transport via diffusion (extracellular to periplasm)
   Decanoate (n-C10:0) [extracellular space] ⇌ Decanoate (n-C10:0) [periplasm]

24. Ethanesulfonate transport via diffusion (extracellular to periplasm)
   Ethanesulfonate [extracellular space] ⇌ Ethanesulfonate [periplasm]

25. Formaldehyde transport via diffusion (extracellular to periplasm)
   Formaldehyde [extracellular space] ⇌ Formaldehyde [periplasm]

26. Glycero-3-phosphocholine transport via diffusion (extracellular to periplasm)
   Sn-Glycero-3-phosphocholine [extracellular space] ⇌ Sn-Glycero-3-phosphocholine [periplasm]

27. Glycero-3-phosphoethanolamine transport via diffusion (extracellular to periplasm)
   Sn-Glycero-3-phosphoethanolamine [extracellular space] ⇌ Sn-Glycero-3-phosphoethanolamine [periplasm]

28. Glycerophoglycerol transport via diffusion (extracellular to periplasm)
   Glycerophosphoglycerol [extracellular space] ⇌ Glycerophosphoglycerol [periplasm]

29. Glycero-3-phospho-1-inositol transport via diffusion (extracellular to periplasm)
   Sn-Glycero-3-phospho-1-inositol [extracellular space] ⇌ Sn-Glycero-3-phospho-1-inositol [periplasm]

30. Glycerophosphserine transport via diffusion (extracellular to periplasm)
   Glycerophosphoserine [extracellular space] ⇌ Glycerophosphoserine [periplasm]

31. D-gluconate transport via diffusion (extracellular to periplasm)
   D-Gluconate [extracellular space] ⇌ D-Gluconate [periplasm]

32. D-glucarate transport via diffusion (extracellular to periplasm)
   D-Glucarate [extracellular space] ⇌ D-Glucarate [periplasm]

33. Glycine betaine transport via diffusion (extracellular to periplasm)
   Glycine betaine [extracellular space] ⇌ Glycine betaine [periplasm]

34. Glycolate transport via diffusion (extracellular to periplasm)
   Glycolate [extracellular space] ⇌ Glycolate [periplasm]

35. Guanosine transport via diffusion (extracellular to periplasm)
   Guanosine [extracellular space] ⇌ Guanosine [periplasm]

36. Glutathione transport via diffusion (extracellular to periplasm)
   Reduced glutathione [extracellular space] ⇌ Reduced glutathione [periplasm]

37. H2O transport via diffusion (extracellular to periplasm)
   H2O [extracellular space] ⇌ H2O [periplasm]
   Genes: none (spontaneous)

38. L-histidine transport via diffusion (extracellular to periplasm)
   L-Histidine [extracellular space] ⇌ L-Histidine [periplasm]

39. Hexanoate transport via diffusion (extracellular to periplasm)
   Hexanoate (n-C6:0) [extracellular space] ⇌ Hexanoate (n-C6:0) [periplasm]

40. L-isoleucine transport via diffusion (extracellular to periplasm)
   L-Isoleucine [extracellular space] ⇌ L-Isoleucine [periplasm]

41. Isethionate transport via diffusion (extracellular to periplasm)
   Isethionic acid [extracellular space] ⇌ Isethionic acid [periplasm]

42. L-leucine transport via diffusion (extracellular to periplasm)
   L-Leucine [extracellular space] ⇌ L-Leucine [periplasm]

43. L-methionine transport via diffusion (extracellular to periplasm)
   L-Methionine [extracellular space] ⇌ L-Methionine [periplasm]

44. Magnesium (Mg+2) transport via diffusion (extracellular to periplasm)
   Magnesium [extracellular space] ⇌ Magnesium [periplasm]

45. Mannitol transport via diffusion (extracellular to periplasm)
   D-Mannitol [extracellular space] ⇌ D-Mannitol [periplasm]

46. Ammonia transport via diffusion (extracellular to periplasm)
   Ammonium [extracellular space] ⇌ Ammonium [periplasm]
   Genes: none (spontaneous)

47. Oxygen transport via diffusion (extracellular to periplasm)
   O2 [extracellular space] ⇌ O2 [periplasm]
   Genes: none (spontaneous)

48. Octanoate transport via diffusion (extracellular to periplasm)
   Octanoate (n-C8:0) [extracellular space] ⇌ Octanoate (n-C8:0) [periplasm]

49. Ornithine transport via diffusion (extracellular to periplasm)
   Ornithine [extracellular space] ⇌ Ornithine [periplasm]

50. Propionate transport via diffusion
   Propionate (n-C3:0) [extracellular space] ⇌ Propionate (n-C3:0) [periplasm]

51. L-Prolinylglycine transport via diffusion (extracellular to periplasm)
   L-Prolinylglycine [extracellular space] ⇌ L-Prolinylglycine [periplasm]

52. L-proline transport via diffusion (extracellular to periplasm)
   L-Proline [extracellular space] ⇌ L-Proline [periplasm]

53. Putrescine transport via diffusion (extracellular to periplasm)
   Putrescine [extracellular space] ⇌ Putrescine [periplasm]

54. Pyruvate transport via diffusion (extracellular to periplasm)
   Pyruvate [extracellular space] ⇌ Pyruvate [periplasm]

55. Raffinose transport transport via diffusion extracellular to periplasm
   Raffinose [extracellular space] ⇌ Raffinose [periplasm]

56. Ribose transport via diffusion (extracellular to periplasm)
   D-Ribose [extracellular space] ⇌ D-Ribose [periplasm]

57. Shikimate transport via diffusion (extracellular to periplasm)
   Shikimate [extracellular space] ⇌ Shikimate [periplasm]

58. Sulfite transport via diffusion (extracellular to periplasm)
   Sulfite [extracellular space] ⇌ Sulfite [periplasm]

59. Sulfoaceate transport via diffusion (extracellular to periplasm)
   Sulfoacetate [extracellular space] ⇌ Sulfoacetate [periplasm]

60. Trehalose transport via diffusion (extracellular to periplasm)
   Trehalose [extracellular space] ⇌ Trehalose [periplasm]

61. Thiosulfate transport via diffusion (extracellular to periplasm)
   Thiosulfate [extracellular space] ⇌ Thiosulfate [periplasm]

62. L-tyrosine transport via diffusion (extracellular to periplasm)
   L-Tyrosine [extracellular space] ⇌ L-Tyrosine [periplasm]

63. L-valine transport via diffusion (extracellular to periplasm)
   L-Valine [extracellular space] ⇌ L-Valine [periplasm]

64. D-xylose transport via diffusion (extracellular to periplasm)
   D-Xylose [extracellular space] ⇌ D-Xylose [periplasm]

65. Copper (Cu+2) transport via diffusion (extracellular to periplasm)
   Copper [extracellular space] ⇌ Copper [periplasm]